Path2Models BMID000000141936: Galactose metabolism
Organism: Propionibacterium acnes TypeIA2 P.acn33
14 reactions and 25 genes.
The model assigns no subsystems; reactions are grouped by the KEGG pathway of their KEGG reaction, so a group may be only a fragment of its pathway. Arrows are two-way because the pipeline did not curate directions.

1. alpha-D-Glucose 1-phosphate 1,6-phosphomutase (MNXR34277_i), EC 5.4.2.10, 5.4.2.2, 5.4.2.5, 5.4.2.6, 5.4.2.8
   alpha-D-glucose 6-phosphate(2-) ⇌ alpha-D-glucose 1-phosphate(2-)  (intracellular)
   Genes: TIA2EST2_05400 or MetaCyc_GJX4_1673_MONOMER or MetaCyc_GJX4_1747_MONOMER or MetaCyc_GJX4_2223_MONOMER or MetaCyc_GJX4_1072_MONOMER

2. UTP:alpha-D-glucose-1-phosphate uridylyltransferase (MNXR37123_i), EC 2.7.7.9
   H(+) + diphosphate(3-) + UDP-D-glucose(2-) ⇌ H(+) + UTP (3-) + alpha-D-glucose 1-phosphate(2-)  (intracellular)
   Genes: TIA2EST2_02355 or MetaCyc_GJX4_463_MONOMER

3. UDP-glucose:alpha-D-galactose-1-phosphate uridylyltransferase (MNXR56013_i), EC 2.7.7.12
   alpha-D-galactose 1-phosphate(2-) + UDP-D-glucose(2-) ⇌ alpha-D-glucose 1-phosphate(2-) + UDP-alpha-D-galactose  (intracellular)

4. UDP-glucose 4-epimerase (MNXR55998_i), EC 5.1.3.2
   UDP-D-glucose(2-) ⇌ UDP-alpha-D-galactose  (intracellular)
   Genes: TIA2EST2_00325 or MetaCyc_GJX4_64_MONOMER

5. UTP:D-Tagatose 6-phosphate 1-phosphotransferase (MNXR59464_i), EC 2.7.1.11
   2 H(+) + D-tagatose 1,6-bisphosphate + UDP ⇌ UTP (3-) + D-tagatofuranose 6-phosphate(2-)  (intracellular)
   Genes: TIA2EST2_00440 or TIA2EST2_00720 or TIA2EST2_11020

6. ATP:D-tagatose-6-phosphate 1-phosphotransferase (MNXR4173_i), EC 2.7.1.11, 2.7.1.144, 2.7.1.145, 2.7.1.56
   H(+) + D-tagatose 1,6-bisphosphate + ADP ⇌ ATP + D-tagatofuranose 6-phosphate(2-)  (intracellular)
   Genes: TIA2EST2_00440 or TIA2EST2_00720 or TIA2EST2_11020

7. CTP:D-Tagatose 6-phosphate 1-phosphotransferase (MNXR59463_i), EC 2.7.1.11
   2 H(+) + D-tagatose 1,6-bisphosphate + CDP ⇌ CTP(3-) + D-tagatofuranose 6-phosphate(2-)  (intracellular)
   Genes: TIA2EST2_00440 or TIA2EST2_00720 or TIA2EST2_11020

8. ITP:D-Tagatose 6-phosphate 1-phosphotransferase (MNXR59465_i), EC 2.7.1.11
   2 H(+) + D-tagatose 1,6-bisphosphate + IDP ⇌ ITP(3-) + D-tagatofuranose 6-phosphate(2-)  (intracellular)
   Genes: TIA2EST2_00440 or TIA2EST2_00720 or TIA2EST2_11020

9. ATP:alpha-D-glucose 6-phosphotransferase (MNXR14890_i), EC 2.7.1.1, 2.7.1.2
   H(+) + alpha-D-glucose 6-phosphate(2-) + ADP ⇌ ATP + alpha-D-glucose  (intracellular)
   Genes: TIA2EST2_03580 or TIA2EST2_10290

10. alpha-D-Glucose 6-phosphate phosphohydrolase (MNXR14892_i), EC 3.1.3.9
   H2O + alpha-D-glucose 6-phosphate(2-) ⇌ phosphate + alpha-D-glucose  (intracellular)
   Genes: TIA2EST2_03580 or TIA2EST2_10290

11. Protein-N(pai)-phosphohistidine:sugar N(pai)-phosphotransferase (MNXR16200_i), EC 2.7.1.69
   2 H(+) + galactitol 1-phosphate + Protein histidine ⇌ galactitol + Protein N(pi)-phospho-L-histidine  (intracellular)
   Genes: TIA2EST2_00105 or TIA2EST2_00110 or TIA2EST2_00115 or TIA2EST2_01710 or TIA2EST2_01755 or TIA2EST2_01760

12. sucrose glucohydrolase (MNXR55928_i), EC 3.2.1.10, 3.2.1.20, 3.2.1.26, 3.2.1.48
   sucrose + H2O ⇌ beta-D-fructofuranose + D-glucopyranose  (intracellular)
   Genes: TIA2EST2_07920 or TIA2EST2_11355

13. ATP:D-galactose 1-phosphotransferase (MNXR32659_i), EC 2.7.1.6
   H(+) + alpha-D-galactose 1-phosphate(2-) + ADP ⇌ ATP + D-galactopyranose  (intracellular)
   Genes: TIA2EST2_10640 or TIA2EST2_11135

14. N-acetyl-D-galactosamine 6-phosphate amidohydrolase (MNXR59797_i), EC 3.5.1.25
   H2O + N-acetyl-D-galactosamine 6-phosphate ⇌ acetate + D-galactosamine 6-phosphate  (intracellular)
   Genes: MetaCyc_GJX4_457_MONOMER

Genes: TIA2EST2_05400, MetaCyc_GJX4_1673_MONOMER, MetaCyc_GJX4_1747_MONOMER, MetaCyc_GJX4_2223_MONOMER, MetaCyc_GJX4_1072_MONOMER, TIA2EST2_03580, TIA2EST2_10290, TIA2EST2_02355, MetaCyc_GJX4_463_MONOMER, TIA2EST2_00105, TIA2EST2_00110, TIA2EST2_00115, TIA2EST2_01710, TIA2EST2_01755, TIA2EST2_01760, TIA2EST2_00440, TIA2EST2_00720, TIA2EST2_11020, TIA2EST2_07920, TIA2EST2_11355, TIA2EST2_00325, MetaCyc_GJX4_64_MONOMER, TIA2EST2_10640, TIA2EST2_11135, MetaCyc_GJX4_457_MONOMER